Cardiolipin Biosynthesis CL(a-13:0/i-17:0/a-15:0/a-17:0) (SMP0046907, PW047813)

Organism: Homo sapiens
Category: Disease

Description:
Cardiolipin (CL) is an important component of the inner mitochondrial membrane where it constitutes about 20% of the total lipid composition. It is essential for the optimal function of numerous enzymes that are involved in mitochondrial energy metabolism. (Wikipedia) Cardiolipin biosynthesis occurs mainly in the mitochondria, but there also exists an alternative synthesis route for CDP-diacylglycerol that takes place in the endoplasmic reticulum. This second route may supplement this pathway. All membrane-localized enzymes are coloured dark green in the image. First, dihydroxyacetone phosphate (or glycerone phosphate) from glycolysis is used by the cytosolic enzyme glycerol-3-phosphate dehydrogenase [NAD(+)] to synthesize sn-glycerol 3-phosphate. Second, the mitochondrial outer membrane enzyme glycerol-3-phosphate acyltransferase esterifies an acyl-group to the sn-1 position of sn-glycerol 3-phosphate to form 1-acyl-sn-glycerol 3-phosphate (lysophosphatidic acid or LPA). Third, the enzyme 1-acyl-sn-glycerol-3-phosphate acyltransferase converts LPA into phosphatidic acid (PA or 1,2-diacyl-sn-glycerol 3-phosphate) by esterifying an acyl-group to the sn-2 position of the glycerol backbone. PA is then transferred to the inner mitochondrial membrane to continue cardiolipin synthesis. Fourth, magnesium-dependent phosphatidate cytidylyltransferase catalyzes the conversion of PA into CDP-diacylglycerol. Fifth, CDP-diacylglycerol--glycerol-3-phosphate 3-phosphatidyltransferase synthesizes phosphatidylglycerophosphate (PGP). Sixth, phosphatidylglycerophosphatase and protein-tyrosine phosphatase dephosphorylates PGP to form phosphatidylglycerol (PG). Last, cardiolipin synthase catalyzes the synthesis of cardiolipin by transferring a phosphatidyl group from a second CDP-diacylglycerol to PG. It requires a divalent metal cation cofactor. Newly synthesized cardiolipins undergo remodeling, a process carried out by the enzyme tafazzin. A mutated tafazzin gene disrupts this post-synthetic remodeling and causes Barth syndrome (BTHS), an X-linked human disease (PMID: 16973164). BTHS patients seem to lack acyl specificity and consequently, many potential cardiolipin species can exist (PMID: 16226238).

Reactions and transport:
1. NADH + Dihydroxyacetone phosphate + Hydrogen Ion => NAD + Glycerol 3-phosphate; enzyme: Glycerol-3-phosphate dehydrogenase [NAD(+)], cytoplasmic (GPD1)
2. Anteisotridecanoyl-CoA + Glycerol 3-phosphate => Coenzyme A + LPA(a-13:0/0:0); enzyme: Glycerol-3-phosphate acyltransferase 1, mitochondrial (GPAM)
3. Isoheptadecanoyl-CoA + LPA(a-13:0/0:0) => Coenzyme A + PA(a-13:0/i-17:0); enzyme: 1-acyl-sn-glycerol-3-phosphate acyltransferase epsilon (AGPAT5)
4. Cytidine triphosphate + PA(a-13:0/i-17:0) => CDP-DG(a-13:0/i-17:0) + Pyrophosphate; enzyme: Phosphatidate cytidylyltransferase 2 (CDS2); EC 2.7.7.41
5. CDP-DG(a-13:0/i-17:0) + Glycerol 3-phosphate => Cytidine monophosphate + PGP(a-13:0/i-17:0); enzyme: CDP-diacylglycerol--glycerol-3-phosphate 3-phosphatidyltransferase, mitochondrial (PGS1); EC 2.7.8.5
6. Water + PGP(a-13:0/i-17:0) => Phosphate + PG(a-13:0/i-17:0); enzyme: Phosphatidylglycerophosphatase and protein-tyrosine phosphatase 1 (PTPMT1)
7. CDP-DG(a-15:0/a-17:0) + PG(a-13:0/i-17:0) => Cytidine monophosphate + CL(a-13:0/i-17:0/a-15:0/a-17:0); enzyme: Cardiolipin synthase (CRLS1)

Linked pathways:
Glycolysis via Dihydroxyacetone phosphate

Proteins:
Phosphatidate cytidylyltransferase 2 (CDS2, O95674); Cardiolipin synthase (CRLS1, Q9UJA2); CDP-diacylglycerol--glycerol-3-phosphate 3-phosphatidyltransferase, mitochondrial (PGS1, Q32NB8); Glycerol-3-phosphate acyltransferase 1, mitochondrial (GPAM, Q9HCL2); Glycerol-3-phosphate dehydrogenase [NAD(+)], cytoplasmic (GPD1, P21695); Phosphatidylglycerophosphatase and protein-tyrosine phosphatase 1 (PTPMT1, Q8WUK0); 1-acyl-sn-glycerol-3-phosphate acyltransferase epsilon (AGPAT5, Q9NUQ2)

Metabolites:
Anteisotridecanoyl-CoA; CDP-DG(a-13:0/i-17:0); CDP-DG(a-15:0/a-17:0); CL(a-13:0/i-17:0/a-15:0/a-17:0); Coenzyme A; Cytidine monophosphate; Cytidine triphosphate; Dihydroxyacetone phosphate; Glycerol 3-phosphate; Hydrogen Ion; Isoheptadecanoyl-CoA; LPA(a-13:0/0:0); NAD; NADH; PA(a-13:0/i-17:0); PG(a-13:0/i-17:0); PGP(a-13:0/i-17:0); Phosphate; Pyrophosphate; Water

References:
PMID 16678169, PMID 21173190, PMID 22409430, PMID 18238778, PMID 16460752, PMID 24549054, PMID 7772607, PMID 14702039, PMID 17974005